A KEGG organism pathway
Organism: Corynebacterium pseudotuberculosis FRC41 (Prokaryotes > Bacteria > Actinomycetota > Corynebacterium)
Genes are placed on KEGG's reference pathway by orthology. The organism may not use every step.

Reactions:
  L-Asparagine => L-Aspartate. L-Asparagine + H2O <=> L-Aspartate + Ammonia (R00485, EC 3.5.1.1). Catalysed by L-asparaginase: CPFRC_01875, CPFRC_06970.
  Glycine <=> L-Serine. 5,10-Methylenetetrahydrofolate + Glycine + H2O <=> Tetrahydrofolate + L-Serine (R00945, EC 2.1.2.1). Catalysed by glycine hydroxymethyltransferase: CPFRC_03660.

Name of this pathway: Cyanoamino acid metabolism - Corynebacterium pseudotuberculosis FRC41
KEGG pathway cpu00460
Class: Metabolism > Metabolism of other amino acids
